Yersinia pestis Pestoides F (ModelSEED/ProjectNotebooks): Reactions with no subsystem (part 2 of 3)
Organism: Yersinia pestis Pestoides F
436 reactions and 256 genes.

- H+ + NADH + 2-Demethylmenaquinone 8 → NAD + 2-Demethylmenaquinol 8 in the cytosol. NADH dehydrogenase (demethylmenaquinone-8 & 0 protons) (EC 1.6.5.2, 1.6.5.3), encoded by peg_1880 or peg_2138.
- S-Adenosyl-L-methionine + 2-Demethylmenaquinone 8 → S-Adenosyl-homocysteine + H+ + Menaquinone 8 in the cytosol. S-adenosylmethione:2-demethylmenaquinone methyltransferase, encoded by peg_3339.
- S-Adenosyl-homocysteine + H+ + 5-Methyltetrahydropteroyltri-L-glutamate ⇌ S-Adenosyl-L-methionine + Tetrahydropteroyltri-L-glutamate in the cytosol. Methyltransferase (EC 2.1.1.-), encoded by peg_3346.
- S-Adenosyl-L-methionine + Dethiobiotin + S → 5'-Deoxyadenosine + L-Methionine + H+ + BIOT in the cytosol. Biotin synthase (EC 2.8.1.6), encoded by peg_2547.
- H+ + NADH + Menaquinone 8 → Menaquinol 8 + NAD in the cytosol. NADH dehydrogenase (menaquinone-8 & 0 protons) (EC 1.6.5.3), encoded by peg_1880 or peg_2138.
- L-Lactate + Menaquinone 8 → Menaquinol 8 + Pyruvate in the cytosol. L-Lactate dehydrogenase (menaquinone) (EC 1.1.2.3), encoded by peg_1485.
- S-Dihydroorotate + Menaquinone 8 → Menaquinol 8 + Orotate in the cytosol. dihydroorotic acid (menaquinone-8) (EC 1.3.3.1), encoded by peg_2293.
- Octadecanoyl-ACP + Glycerol-3-phosphate → 1-octadecanoyl-sn-glycerol 3-phosphate + ACP in the cytosol. glycerol-3-phosphate acyltransferase (C18:0) (EC 2.3.1.15), encoded by peg_3587 or peg_1898 or peg_601.
- 2-Methylbutyryl-CoA + ACP ⇌ 2-methylbutyryl-ACP + CoA in the cytosol. 2-methylbutanoyl-CoA:[acyl-carrier-protein] transferase (EC 2.3.1.0), encoded by peg_1581 or peg_1896.
- 2-methylbutyryl-ACP + H+ + Malonyl-acyl-carrierprotein- → ACP + CO2 + 4-methyl-3-oxo-hexanoyl-ACP in the cytosol. 4-methyl-3-oxo-hexanoyl-ACP:malonyl-[acyl-carrier-protein] C-acyltransferase (decarboxylating) (EC 2.3.1.0), encoded by peg_1252 or peg_1893 or peg_1897.
- ACP + Isovaleryl-CoA ⇌ isovaleryl-ACP + CoA in the cytosol. 3-methylbutanoyl-CoA:[acyl-carrier-protein] transferase (EC 2.3.1.0), encoded by peg_1581 or peg_1896.
- isovaleryl-ACP + H+ + Malonyl-acyl-carrierprotein- → ACP + CO2 + 5-methyl-3-oxo-hexanoyl-ACP in the cytosol. 3-methylbutanoyl-ACP:malonyl-[acyl-carrier-protein] C-acyltransferase (decarboxylating) (EC 2.3.1.0), encoded by peg_1252 or peg_1893 or peg_1897.
- 14-methyl-hexa-decanoyl-ACP + CoA ⇌ ACP + fa12coa in the cytosol. 14-methyl-hexa-decanoyl-ACP:[acyl-carrier-protein] transferase (EC 2.3.1.0), encoded by peg_1581 or peg_1896.
- fa12coa + 1-anteisoheptadecanoyl-sn-glycerol 3-phosphate → CoA + 1,2-dianteisoheptadecanoyl-sn-glycerol 3-phosphate in the cytosol. anteisoheptadecanoyl-1-acylglycerol-3-phosphate O-acyltransferase (EC 2.3.1.51), encoded by peg_624 or peg_2690.
- CTP + 1,2-dianteisoheptadecanoyl-sn-glycerol 3-phosphate ⇌ CDP-1,2-dianteisoheptadecanoylglycerol + PPi in the cytosol. anteisoheptadecanoyl-phosphatidate cytidylyltransferase (EC 2.7.7.41), encoded by peg_2691 or peg_1726.
- CDP-1,2-dianteisoheptadecanoylglycerol + L-Serine → Dianteisoheptadecanoylphosphatidylserine + H+ + CMP in the cytosol. anteisoheptadecanoyl-CDPdiacylglycerol-serine O-phosphatidyltransferase (EC 2.7.8.8), encoded by peg_2881.
- Dianteisoheptadecanoylphosphatidylserine + 2 H+ ⇌ CO2 + Dianteisoheptadecanoylphosphatidylethanolamine in the cytosol. anteisoheptadecanoyl-phosphatidylserine decarboxylase (EC 4.1.1.65), encoded by peg_3540.
- Glycerol-3-phosphate + CDP-1,2-dianteisoheptadecanoylglycerol ⇌ Dianteisoheptadecanoylphosphatidylglycerophosphate + CMP in the cytosol. anteisoheptadecanoyl-CDPdiacylglycerol:sn-glycerol-3-phosphate 3-phosphatidyltransferase (EC 2.7.8.5), encoded by peg_2692 or peg_1347.
- H2O + Dianteisoheptadecanoylphosphatidylglycerophosphate → Dianteisoheptadecanoylphosphatidylglycerol + Phosphate + H+ in the cytosol. anteisoheptadecanoyl-Phosphatidylglycerophosphate phosphohydrolase (EC 3.1.3.27), encoded by peg_2792.
- 1,2-Dianteisoheptadecanoyl-sn-glycerol + ATP ⇌ ADP + 1,2-dianteisoheptadecanoyl-sn-glycerol 3-phosphate in the cytosol. anteisoheptadecanoyl-Diacylglycerol kinase (EC 2.7.1.107), encoded by peg_3586.
- Glycerol-3-phosphate + fa12coa → CoA + 1-anteisoheptadecanoyl-sn-glycerol 3-phosphate in the cytosol. anteisoheptadecanoyl-glycerol-3-phosphate O-acyltransferase (EC 2.3.1.15), encoded by peg_3587 or peg_1898 or peg_601.
- 13-methyl-tetra-decanoyl-ACP + CoA ⇌ ACP + fa3coa in the cytosol. 13-methyl-tetra-decanoyl-ACP:[acyl-carrier-protein] transferase (EC 2.3.1.0), encoded by peg_1581 or peg_1896.
- 1-isopentadecanoyl-sn-glycerol 3-phosphate + fa3coa → 1,2-diisopentadecanoyl-sn-glycerol 3-phosphate + CoA in the cytosol. isopentadecanoyl-1-acylglycerol-3-phosphate O-acyltransferase (EC 2.3.1.51), encoded by peg_624 or peg_2690.
- 1,2-diisopentadecanoyl-sn-glycerol 3-phosphate + CTP ⇌ CDP-1,2-diisopentadecanoylglycerol + PPi in the cytosol. isopentadecanoyl-phosphatidate cytidylyltransferase (EC 2.7.7.41), encoded by peg_2691 or peg_1726.
- CDP-1,2-diisopentadecanoylglycerol + L-Serine → Diisopentadecanoylphosphatidylserine + H+ + CMP in the cytosol. isopentadecanoyl-CDPdiacylglycerol-serine O-phosphatidyltransferase (EC 2.7.8.8), encoded by peg_2881.
- Diisopentadecanoylphosphatidylserine + 2 H+ ⇌ CO2 + Diisopentadecanoylphosphatidylethanolamine in the cytosol. isopentadecanoyl-phosphatidylserine decarboxylase (EC 4.1.1.65), encoded by peg_3540.
- Glycerol-3-phosphate + CDP-1,2-diisopentadecanoylglycerol ⇌ Diisopentadecanoylphosphatidylglycerophosphate + CMP in the cytosol. isopentadecanoyl-CDPdiacylglycerol:sn-glycerol-3-phosphate 3-phosphatidyltransferase (EC 2.7.8.5), encoded by peg_2692 or peg_1347.
- Diisopentadecanoylphosphatidylglycerophosphate + H2O → Diisopentadecanoylphosphatidylglycerol + Phosphate + H+ in the cytosol. isopentadecanoyl-Phosphatidylglycerophosphate phosphohydrolase (EC 3.1.3.27), encoded by peg_2792.
- ATP + 1,2-Diisopentadecanoyl-sn-glycerol ⇌ 1,2-diisopentadecanoyl-sn-glycerol 3-phosphate + ADP in the cytosol. isopentadecanoyl-Diacylglycerol kinase (EC 2.7.1.107), encoded by peg_3586.
- Glycerol-3-phosphate + fa3coa → 1-isopentadecanoyl-sn-glycerol 3-phosphate + CoA in the cytosol. isopentadecanoyl-glycerol-3-phosphate O-acyltransferase (EC 2.3.1.15), encoded by peg_3587 or peg_1898 or peg_601.
- 15-methyl-hexa-decanoyl-ACP + CoA ⇌ ACP + fa11coa in the cytosol. 15-methyl-hexa-decanoyl-ACP:[acyl-carrier-protein] transferase (EC 2.3.1.0), encoded by peg_1581 or peg_1896.
- fa11coa + 1-isoheptadecanoyl-sn-glycerol 3-phosphate → 1,2-diisoheptadecanoyl-sn-glycerol 3-phosphate + CoA in the cytosol. isoheptadecanoyl-1-acylglycerol-3-phosphate O-acyltransferase (EC 2.3.1.51), encoded by peg_624 or peg_2690.
- 1,2-diisoheptadecanoyl-sn-glycerol 3-phosphate + CTP ⇌ CDP-1,2-diisoheptadecanoylglycerol + PPi in the cytosol. isoheptadecanoyl-phosphatidate cytidylyltransferase (EC 2.7.7.41), encoded by peg_2691 or peg_1726.
- CDP-1,2-diisoheptadecanoylglycerol + L-Serine → H+ + Diisoheptadecanoylphosphatidylserine + CMP in the cytosol. isoheptadecanoyl-CDPdiacylglycerol-serine O-phosphatidyltransferase (EC 2.7.8.8), encoded by peg_2881.
- 2 H+ + Diisoheptadecanoylphosphatidylserine ⇌ Diisoheptadecanoylphosphatidylethanolamine + CO2 in the cytosol. isoheptadecanoyl-phosphatidylserine decarboxylase (EC 4.1.1.65), encoded by peg_3540.
- Glycerol-3-phosphate + CDP-1,2-diisoheptadecanoylglycerol ⇌ Diisoheptadecanoylphosphatidylglycerophosphate + CMP in the cytosol. isoheptadecanoyl-CDPdiacylglycerol:sn-glycerol-3-phosphate 3-phosphatidyltransferase (EC 2.7.8.5), encoded by peg_2692 or peg_1347.
- H2O + Diisoheptadecanoylphosphatidylglycerophosphate → Phosphate + H+ + Diisoheptadecanoylphosphatidylglycerol in the cytosol. isoheptadecanoyl-Phosphatidylglycerophosphate phosphohydrolase (EC 3.1.3.27), encoded by peg_2792.
- 1,2-Diisoheptadecanoyl-sn-glycerol + ATP ⇌ 1,2-diisoheptadecanoyl-sn-glycerol 3-phosphate + ADP in the cytosol. isoheptadecanoyl-Diacylglycerol kinase (EC 2.7.1.107), encoded by peg_3586.
- Glycerol-3-phosphate + fa11coa → 1-isoheptadecanoyl-sn-glycerol 3-phosphate + CoA in the cytosol. isoheptadecanoyl-glycerol-3-phosphate O-acyltransferase (EC 2.3.1.15), encoded by peg_3587 or peg_1898 or peg_601.
- 12-methyl-tridecanoyl-ACP + CoA ⇌ ACP + fa1coa in the cytosol. 12-methyl-tridecanoyl-ACP:[acyl-carrier-protein] transferase (EC 2.3.1.0), encoded by peg_1581 or peg_1896.
- fa1coa + 1-isotetradecanoyl-sn-glycerol 3-phosphate → 1,2-diisotetradecanoyl-sn-glycerol 3-phosphate + CoA in the cytosol. isotetradecanoyl-1-acylglycerol-3-phosphate O-acyltransferase (EC 2.3.1.51), encoded by peg_624 or peg_2690.
- 1,2-diisotetradecanoyl-sn-glycerol 3-phosphate + CTP ⇌ PPi + CDP-1,2-diisotetradecanoylglycerol in the cytosol. isotetradecanoyl-phosphatidate cytidylyltransferase (EC 2.7.7.41), encoded by peg_2691 or peg_1726.
- L-Serine + CDP-1,2-diisotetradecanoylglycerol → Diisotetradecanoylphosphatidylserine + H+ + CMP in the cytosol. isotetradecanoyl-CDPdiacylglycerol-serine O-phosphatidyltransferase (EC 2.7.8.8), encoded by peg_2881.
- Diisotetradecanoylphosphatidylserine + 2 H+ ⇌ CO2 + Diisotetradecanoylphosphatidylethanolamine in the cytosol. isotetradecanoyl-phosphatidylserine decarboxylase (EC 4.1.1.65), encoded by peg_3540.
- Glycerol-3-phosphate + CDP-1,2-diisotetradecanoylglycerol ⇌ Diisotetradecanoylphosphatidylglycerophosphate + CMP in the cytosol. isotetradecanoyl-CDPdiacylglycerol:sn-glycerol-3-phosphate 3-phosphatidyltransferase (EC 2.7.8.5), encoded by peg_2692 or peg_1347.
- Diisotetradecanoylphosphatidylglycerophosphate + H2O → Diisotetradecanoylphosphatidylglycerol + Phosphate + H+ in the cytosol. isotetradecanoyl-Phosphatidylglycerophosphate phosphohydrolase (EC 3.1.3.27), encoded by peg_2792.
- 1,2-Diisotetradecanoyl-sn-glycerol + ATP ⇌ 1,2-diisotetradecanoyl-sn-glycerol 3-phosphate + ADP in the cytosol. isotetradecanoyl-Diacylglycerol kinase (EC 2.7.1.107), encoded by peg_3586.
- Glycerol-3-phosphate + fa1coa → 1-isotetradecanoyl-sn-glycerol 3-phosphate + CoA in the cytosol. isotetradecanoyl-glycerol-3-phosphate O-acyltransferase (EC 2.3.1.15), encoded by peg_3587 or peg_1898 or peg_601.
- 12-methyl-tetra-decanoyl-ACP + CoA ⇌ ACP + fa4coa in the cytosol. 12-methyl-tetra-decanoyl-ACP:[acyl-carrier-protein] transferase (EC 2.3.1.0), encoded by peg_1581 or peg_1896.
- 1-anteisopentadecanoyl-sn-glycerol 3-phosphate + fa4coa → 1,2-dianteisopentadecanoyl-sn-glycerol 3-phosphate + CoA in the cytosol. anteisopentadecanoyl-1-acylglycerol-3-phosphate O-acyltransferase (EC 2.3.1.51), encoded by peg_624 or peg_2690.
- 1,2-dianteisopentadecanoyl-sn-glycerol 3-phosphate + CTP ⇌ PPi + CDP-1,2-dianteisopentadecanoylglycerol in the cytosol. anteisopentadecanoyl-phosphatidate cytidylyltransferase (EC 2.7.7.41), encoded by peg_2691 or peg_1726.
- CDP-1,2-dianteisopentadecanoylglycerol + L-Serine → Dianteisopentadecanoylphosphatidylserine + H+ + CMP in the cytosol. anteisopentadecanoyl-CDPdiacylglycerol-serine O-phosphatidyltransferase (EC 2.7.8.8), encoded by peg_2881.
- Dianteisopentadecanoylphosphatidylserine + 2 H+ ⇌ Dianteisopentadecanoylphosphatidylethanolamine + CO2 in the cytosol. anteisopentadecanoyl-phosphatidylserine decarboxylase (EC 4.1.1.65), encoded by peg_3540.
- Glycerol-3-phosphate + CDP-1,2-dianteisopentadecanoylglycerol ⇌ Dianteisopentadecanoylphosphatidylglycerophosphate + CMP in the cytosol. anteisopentadecanoyl-CDPdiacylglycerol:sn-glycerol-3-phosphate 3-phosphatidyltransferase (EC 2.7.8.5), encoded by peg_2692 or peg_1347.
- Dianteisopentadecanoylphosphatidylglycerophosphate + H2O → Phosphate + H+ + Dianteisopentadecanoylphosphatidylglycerol in the cytosol. anteisopentadecanoyl-Phosphatidylglycerophosphate phosphohydrolase (EC 3.1.3.27), encoded by peg_2792.
- 1,2-Dianteisopentadecanoyl-sn-glycerol + ATP ⇌ 1,2-dianteisopentadecanoyl-sn-glycerol 3-phosphate + ADP in the cytosol. anteisopentadecanoyl-Diacylglycerol kinase (EC 2.7.1.107), encoded by peg_3586.
- Glycerol-3-phosphate + fa4coa → 1-anteisopentadecanoyl-sn-glycerol 3-phosphate + CoA in the cytosol. anteisopentadecanoyl-glycerol-3-phosphate O-acyltransferase (EC 2.3.1.15), encoded by peg_3587 or peg_1898 or peg_601.
- CoA + 14-methyl-pentadecanoyl-ACP ⇌ ACP + fa6coa in the cytosol. 14-methyl-pentadecanoyl-ACP:[acyl-carrier-protein] transferase (EC 2.3.1.0), encoded by peg_1581 or peg_1896.
- Glycerol-3-phosphate + fa6coa → 1-isohexadecanoyl-sn-glycerol 3-phosphate + CoA in the cytosol. isohexadecanoyl-glycerol-3-phosphate O-acyltransferase (EC 2.3.1.15), encoded by peg_3587 or peg_1898 or peg_601.
- 1-isohexadecanoyl-sn-glycerol 3-phosphate + fa6coa → 1,2-diisohexadecanoyl-sn-glycerol 3-phosphate + CoA in the cytosol. isohexadecanoyl-1-acylglycerol-3-phosphate O-acyltransferase (EC 2.3.1.51), encoded by peg_624 or peg_2690.
- 1,2-diisohexadecanoyl-sn-glycerol 3-phosphate + CTP ⇌ PPi + CDP-1,2-diisohexadecanoylglycerol in the cytosol. isohexadecanoyl-phosphatidate cytidylyltransferase (EC 2.7.7.41), encoded by peg_2691 or peg_1726.
- CDP-1,2-diisohexadecanoylglycerol + L-Serine → Diisohexadecanoylphosphatidylserine + H+ + CMP in the cytosol. isohexadecanoyl-CDPdiacylglycerol-serine O-phosphatidyltransferase (EC 2.7.8.8), encoded by peg_2881.
- Diisohexadecanoylphosphatidylserine + 2 H+ ⇌ Diisohexadecanoylphosphatidylethanolamine + CO2 in the cytosol. isohexadecanoyl-phosphatidylserine decarboxylase (EC 4.1.1.65), encoded by peg_3540.
- Glycerol-3-phosphate + CDP-1,2-diisohexadecanoylglycerol ⇌ Diisohexadecanoylphosphatidylglycerophosphate + CMP in the cytosol. isohexadecanoyl-CDPdiacylglycerol:sn-glycerol-3-phosphate 3-phosphatidyltransferase (EC 2.7.8.5), encoded by peg_2692 or peg_1347.
- Diisohexadecanoylphosphatidylglycerophosphate + H2O → Diisohexadecanoylphosphatidylglycerol + Phosphate + H+ in the cytosol. isohexadecanoyl-Phosphatidylglycerophosphate phosphohydrolase (EC 3.1.3.27), encoded by peg_2792.
- 1,2-Diisohexadecanoyl-sn-glycerol + ATP ⇌ ADP + 1,2-diisohexadecanoyl-sn-glycerol 3-phosphate in the cytosol. isohexadecanoyl-Diacylglycerol kinase (EC 2.7.1.107), encoded by peg_3586.
- Myristoyl-ACP + CoA ⇌ ACP + Myristoyl-CoA in the cytosol. tetradecanoyl-ACP:[acyl-carrier-protein] transferase, encoded by peg_1581 or peg_1896.
- 1-tetradecanoyl-sn-glycerol 3-phosphate + Myristoyl-CoA → 1,2-ditetradecanoyl-sn-glycerol 3-phosphate + CoA in the cytosol. myristoyl-1-acylglycerol-3-phosphate O-acyltransferase (EC 2.3.1.51), encoded by peg_624 or peg_2690.
- 1,2-Diacyl-sn-glycerol ditetradecanoyl + ATP ⇌ ADP + 1,2-ditetradecanoyl-sn-glycerol 3-phosphate in the cytosol. diacylglycerol kinase (n-C14:0) (EC 2.7.1.107), encoded by peg_3586.
- 1,2-ditetradecanoyl-sn-glycerol 3-phosphate + CTP ⇌ CDP-1,2-ditetradecanoylglycerol + PPi in the cytosol. CDP-diacylglycerol synthetase (n-C14:0) (EC 2.7.7.41), encoded by peg_2691 or peg_1726.
- CDP-1,2-ditetradecanoylglycerol + H2O → 1,2-ditetradecanoyl-sn-glycerol 3-phosphate + CMP in the cytosol. CDP-Diacylglycerol pyrophostatase (n-C14:0) (EC 3.6.1.26), encoded by peg_3291.
- CDP-1,2-ditetradecanoylglycerol + L-Serine → phosphatidylserine ditetradecanoyl + H+ + CMP in the cytosol. Phosphatidylserine syntase (n-C14:0) (EC 2.7.8.8), encoded by peg_2881.
- phosphatidylserine ditetradecanoyl + 2 H+ ⇌ phosphatidylethanolamine ditetradecanoyl + CO2 in the cytosol. Phosphatidylserine decarboxylase (n-C14:0) (EC 4.1.1.65), encoded by peg_3540.
- Glycerol-3-phosphate + Myristoyl-CoA → 1-tetradecanoyl-sn-glycerol 3-phosphate + CoA in the cytosol. myristoyl-glycerol-3-phosphate O-acyltransferase (EC 2.3.1.15), encoded by peg_3587 or peg_1898 or peg_601.
- 1-tetradecanoyl-sn-glycerol 3-phosphate + Myristoyl-ACP → ACP + 1,2-ditetradecanoyl-sn-glycerol 3-phosphate in the cytosol. 1-tetradecanoyl-sn-glycerol 3-phosphate O-acyltransferase (n-C14:0) (EC 2.3.1.51), encoded by peg_624 or peg_2690.
- Octodecanoyl-ACP + CoA ⇌ ACP + strcoa in the cytosol. stearyl-ACP:[acyl-carrier-protein] transferase (EC 2.3.1.3), encoded by peg_1581 or peg_1896.
- 1-octadecanoyl-sn-glycerol 3-phosphate + strcoa → 1,2-dioctadecanoyl-sn-glycerol 3-phosphate + CoA in the cytosol. stearoyl-1-acylglycerol-3-phosphate O-acyltransferase (EC 2.3.1.51), encoded by peg_624 or peg_2690.
- 1,2-Diacyl-sn-glycerol dioctadecanoyl + ATP ⇌ ADP + 1,2-dioctadecanoyl-sn-glycerol 3-phosphate in the cytosol. diacylglycerol kinase (n-C18:0) (EC 2.7.1.107), encoded by peg_3586.
- CTP + 1,2-dioctadecanoyl-sn-glycerol 3-phosphate ⇌ PPi + CDP-1,2-dioctadecanoylglycerol in the cytosol. CDP-diacylglycerol synthetase (n-C18:0) (EC 2.7.7.41), encoded by peg_2691 or peg_1726.
- H2O + CDP-1,2-dioctadecanoylglycerol → 1,2-dioctadecanoyl-sn-glycerol 3-phosphate + CMP in the cytosol. CDP-Diacylglycerol pyrophostatase (n-C18:0) (EC 3.6.1.26), encoded by peg_3291.
- CDP-1,2-dioctadecanoylglycerol + L-Serine → phosphatidylserine dioctadecanoyl + H+ + CMP in the cytosol. Phosphatidylserine syntase (n-C18:0) (EC 2.7.8.8), encoded by peg_2881.
- phosphatidylserine dioctadecanoyl + 2 H+ ⇌ phosphatidylethanolamine dioctadecanoyl + CO2 in the cytosol. Phosphatidylserine decarboxylase (n-C18:0) (EC 4.1.1.65), encoded by peg_3540.
- ACP + Isobutyryl-CoA ⇌ CoA + isobutyryl-ACP in the cytosol. 2-methylpropionyl-CoA:[acyl-carrier-protein] transferase (EC 2.3.1.0), encoded by peg_1581 or peg_1896.
- H+ + Malonyl-acyl-carrierprotein- + isobutyryl-ACP → ACP + CO2 + 4-methyl-3-oxo-pentanoyl-ACP in the cytosol. 2-methylpropionyl-ACP:malonyl-[acyl-carrier-protein] C-acyltransferase (decarboxylating) (EC 2.3.1.0), encoded by peg_1252 or peg_1893 or peg_1897.
- NADPH + H+ + 4-methyl-3-oxo-pentanoyl-ACP ⇌ 4-methyl-3-hydroxy-pentanoyl-ACP + NADP in the cytosol. 4-methyl-3-oxo-pentanoyl-ACP:NADP+ oxidoreductase (EC 1.1.1.0), encoded by peg_1895.
- 4-methyl-3-hydroxy-pentanoyl-ACP ⇌ 4-methyl-trans-pent-2-enoyl-ACP + H2O in the cytosol. 4-methyl-3-hydroxy-pentanoyl-ACP hydro-lyase (EC 4.2.1.0), encoded by peg_1721.
- NADPH + H+ + 5-methyl-3-oxo-hexanoyl-ACP ⇌ 5-methyl-3-hydroxy-hexanoyl-ACP + NADP in the cytosol. 5-methyl-3-oxo-hexanoyl-ACP:NADP+ oxidoreductase (EC 1.1.1.0), encoded by peg_1895.
- 5-methyl-3-hydroxy-hexanoyl-ACP ⇌ H2O + 5-methyl-trans-hex-2-enoyl-ACP in the cytosol. 5-methyl-3-hydroxy-hexanoyl-ACP hydro-lyase (EC 4.2.1.0), encoded by peg_1721.
- NADPH + H+ + 5-methyl-trans-hex-2-enoyl-ACP → 5-methyl-hexanoyl-ACP + NADP in the cytosol. 5-methyl-trans-hex-2-enoyl-ACP:NADP+ oxidoreductase (A-specific) (EC 1.3.1.0), encoded by GAP.
- H+ + 5-methyl-hexanoyl-ACP + Malonyl-acyl-carrierprotein- → 7-methyl-3-oxo-octanoyl-ACP + ACP + CO2 in the cytosol. 5-methyl-hexanoyl-ACP:malonyl-[acyl-carrier-protein] C-acyltransferase (decarboxylating) (EC 2.3.1.0), encoded by peg_1252 or peg_1893 or peg_1897.
- 7-methyl-3-oxo-octanoyl-ACP + NADPH + H+ ⇌ 7-methyl-3-hydroxy-octanoyl-ACP + NADP in the cytosol. 7-methyl-3-oxo-octanoyl-ACP:NADP+ oxidoreductase (EC 1.1.1.0), encoded by peg_1895.
- 7-methyl-3-hydroxy-octanoyl-ACP ⇌ H2O + 7-methyl-trans-oct-2-enoyl-ACP in the cytosol. 7-methyl-3-hydroxy-octanoyl-ACP hydro-lyase (EC 4.2.1.0), encoded by peg_1721.
- H+ + 7-methyl-trans-oct-2-enoyl-ACP + NADH → 7-methyl-octanoyl-ACP + NAD in the cytosol. 7-methyl-trans-oct-2-enoyl-ACP:NAD+ oxidoreductase (A-specific) (EC 1.3.1.0), encoded by GAP.
- 7-methyl-octanoyl-ACP + H+ + Malonyl-acyl-carrierprotein- → ACP + CO2 + 9-methyl-3-oxo-decanoyl-ACP in the cytosol. 7-methyl-octanoyl-ACP:malonyl-[acyl-carrier-protein] C-acyltransferase (decarboxylating) (EC 2.3.1.0), encoded by peg_1252 or peg_1893 or peg_1897.
- NADPH + H+ + 9-methyl-3-oxo-decanoyl-ACP ⇌ 9-methyl-3-hydroxy-decanoyl-ACP + NADP in the cytosol. 9-methyl-3-oxo-decanoyl-ACP:NADP+ oxidoreductase (EC 1.1.1.0), encoded by peg_1895.
- 9-methyl-3-hydroxy-decanoyl-ACP ⇌ 9-methyl-trans-dec-2-enoyl-ACP + H2O in the cytosol. 9-methyl-3-hydroxy-decanoyl-ACP hydro-lyase (EC 4.2.1.0), encoded by peg_1721.
- 9-methyl-trans-dec-2-enoyl-ACP + H+ + NADH → NAD + 9-methyl-decanoyl-ACP in the cytosol. 9-methyl-trans-dec-2-enoyl-ACP:NAD+ oxidoreductase (A-specific) (EC 1.3.1.0), encoded by GAP.
- H+ + Malonyl-acyl-carrierprotein- + 9-methyl-decanoyl-ACP → 11-methyl-3-oxo-dodecanoyl-ACP + ACP + CO2 in the cytosol. 9-methyl-decanoyl-ACP:malonyl-[acyl-carrier-protein] C-acyltransferase (decarboxylating) (EC 2.3.1.0), encoded by peg_1252 or peg_1893 or peg_1897.
- 11-methyl-3-oxo-dodecanoyl-ACP + NADPH + H+ ⇌ 11-methyl-3-hydroxy-dodecanoyl-ACP + NADP in the cytosol. 11-methyl-3-oxo-dodecanoyl-ACP:NADP+ oxidoreductase (EC 1.1.1.0), encoded by peg_1895.
- 11-methyl-3-hydroxy-dodecanoyl-ACP ⇌ 11-methyl-trans-dodec-2-enoyl-ACP + H2O in the cytosol. 11-methyl-3-hydroxy-dodecanoyl-ACP hydro-lyase (EC 4.2.1.0), encoded by peg_1721.
- 11-methyl-trans-dodec-2-enoyl-ACP + H+ + NADH → NAD + 11-methyl-dodecanoyl-ACP in the cytosol. 11-methyl-trans-dodec-2-enoyl-ACP:NAD+ oxidoreductase (A-specific) (EC 1.3.1.0), encoded by GAP.
- H+ + 11-methyl-dodecanoyl-ACP + Malonyl-acyl-carrierprotein- → ACP + CO2 + 13-methyl-3-oxo-tetra-decanoyl-ACP in the cytosol. 11-methyl-dodecanoyl-ACP:malonyl-[acyl-carrier-protein] C-acyltransferase (decarboxylating) (EC 2.3.1.0), encoded by peg_1252 or peg_1893 or peg_1897.
- NADPH + H+ + 13-methyl-3-oxo-tetra-decanoyl-ACP ⇌ 13-methyl-3-hydroxy-tetra-decanoyl-ACP + NADP in the cytosol. 13-methyl-3-oxo-tetra-decanoyl-ACP:NADP+ oxidoreductase (EC 1.1.1.0), encoded by peg_1895.
- 13-methyl-3-hydroxy-tetra-decanoyl-ACP ⇌ 13-methyl-trans-tetra-dec-2-enoyl-ACP + H2O in the cytosol. 13-methyl-3-hydroxy-tetra-decanoyl-ACP hydro-lyase (EC 4.2.1.0), encoded by peg_1721.
- 13-methyl-trans-tetra-dec-2-enoyl-ACP + H+ + NADH → NAD + 13-methyl-tetra-decanoyl-ACP in the cytosol. 13-methyl-trans-tetra-dec-2-enoyl-ACP:NAD+ oxidoreductase (A-specific) (EC 1.3.1.0), encoded by GAP.
- H+ + 13-methyl-tetra-decanoyl-ACP + Malonyl-acyl-carrierprotein- → ACP + CO2 + 15-methyl-3-oxo-hexa-decanoyl-ACP in the cytosol. 13-methyl-tetra-decanoyl-ACP:malonyl-[acyl-carrier-protein] C-acyltransferase (decarboxylating) (EC 2.3.1.0), encoded by peg_1252 or peg_1893 or peg_1897.
- NADPH + H+ + 15-methyl-3-oxo-hexa-decanoyl-ACP ⇌ 15-methyl-3-hydroxy-hexa-decanoyl-ACP + NADP in the cytosol. 15-methyl-3-oxo-hexa-decanoyl-ACP:NADP+ oxidoreductase (EC 1.1.1.0), encoded by peg_1895.
- 15-methyl-3-hydroxy-hexa-decanoyl-ACP ⇌ 15-methyl-trans-hexa-dec-2-enoyl-ACP + H2O in the cytosol. 15-methyl-3-hydroxy-hexa-decanoyl-ACP hydro-lyase (EC 4.2.1.0), encoded by peg_1721.
- 15-methyl-trans-hexa-dec-2-enoyl-ACP + H+ + NADH → 15-methyl-hexa-decanoyl-ACP + NAD in the cytosol. 15-methyl-trans-hexa-dec-2-enoyl-ACP:NAD+ oxidoreductase (A-specific) (EC 1.3.1.0), encoded by GAP.
- NADPH + H+ + 4-methyl-3-oxo-hexanoyl-ACP ⇌ 4-methyl-3-hydroxy-hexanoyl-ACP + NADP in the cytosol. 4-methyl-3-oxo-hexanoyl-ACP:NADP+ oxidoreductase (EC 1.1.1.0), encoded by peg_1895.
- 4-methyl-3-hydroxy-hexanoyl-ACP ⇌ 4-methyl-trans-hex-2-enoyl-ACP + H2O in the cytosol. 4-methyl-3-hydroxy-hexanoyl-ACP hydro-lyase (EC 4.2.1.0), encoded by peg_1721.
- 4-methyl-trans-hex-2-enoyl-ACP + H+ + NADH → NAD + 4-methyl-hexanoyl-ACP in the cytosol. 4-methyl-trans-hex-2-enoyl-ACP:NAD+ oxidoreductase (A-specific) (EC 1.3.1.0), encoded by GAP.
- H+ + Malonyl-acyl-carrierprotein- + 4-methyl-hexanoyl-ACP → 6-methyl-3-oxo-octanoyl-ACP + ACP + CO2 in the cytosol. 4-methyl-hexanoyl-ACP:malonyl-[acyl-carrier-protein] C-acyltransferase (decarboxylating) (EC 2.3.1.0), encoded by peg_1252 or peg_1893 or peg_1897.
- 6-methyl-3-oxo-octanoyl-ACP + NADPH + H+ ⇌ NADP + 6-methyl-3-hydroxy-octanoyl-ACP in the cytosol. 6-methyl-3-oxo-octanoyl-ACP:NADP+ oxidoreductase (EC 1.1.1.0), encoded by peg_1895.
- 6-methyl-3-hydroxy-octanoyl-ACP ⇌ 6-methyl-trans-oct-2-enoyl-ACP + H2O in the cytosol. 6-methyl-3-hydroxy-octanoyl-ACP hydro-lyase (EC 4.2.1.0), encoded by peg_1721.
- 6-methyl-trans-oct-2-enoyl-ACP + H+ + NADH → 6-methyl-octanoyl-ACP + NAD in the cytosol. 6-methyl-trans-oct-2-enoyl-ACP:NAD+ oxidoreductase (A-specific) (EC 1.3.1.0), encoded by GAP.
- 6-methyl-octanoyl-ACP + H+ + Malonyl-acyl-carrierprotein- → ACP + 8-methyl-3-oxo-decanoyl-ACP + CO2 in the cytosol. 6-methyl-octanoyl-ACP:malonyl-[acyl-carrier-protein] C-acyltransferase (decarboxylating) (EC 2.3.1.0), encoded by peg_1252 or peg_1893 or peg_1897.
- NADPH + 8-methyl-3-oxo-decanoyl-ACP + H+ ⇌ 8-methyl-3-hydroxy-decanoyl-ACP + NADP in the cytosol. 8-methyl-3-oxo-decanoyl-ACP:NADP+ oxidoreductase (EC 1.1.1.0), encoded by peg_1895.
- 8-methyl-3-hydroxy-decanoyl-ACP ⇌ 8-methyl-trans-dec-2-enoyl-ACP + H2O in the cytosol. 8-methyl-3-hydroxy-decanoyl-ACP hydro-lyase (EC 4.2.1.0), encoded by peg_1721.
- 8-methyl-trans-dec-2-enoyl-ACP + NADPH + H+ → 8-methyl-decanoyl-ACP + NADP in the cytosol. 8-methyl-trans-dec-2-enoyl-ACP:NADP+ oxidoreductase (A-specific) (EC 1.3.1.0), encoded by GAP.
- 8-methyl-decanoyl-ACP + H+ + Malonyl-acyl-carrierprotein- → 10-methyl-3-oxo-dodecanoyl-ACP + ACP + CO2 in the cytosol. 8-methyl-decanoyl-ACP:malonyl-[acyl-carrier-protein] C-acyltransferase (decarboxylating) (EC 2.3.1.0), encoded by peg_1252 or peg_1893 or peg_1897.
- 10-methyl-3-oxo-dodecanoyl-ACP + NADPH + H+ ⇌ 10-methyl-3-hydroxy-dodecanoyl-ACP + NADP in the cytosol. 10-methyl-3-oxo-dodecanoyl-ACP:NADP+ oxidoreductase (EC 1.1.1.0), encoded by peg_1895.
- 10-methyl-3-hydroxy-dodecanoyl-ACP ⇌ H2O + 10-methyl-trans-dodec-2-enoyl-ACP in the cytosol. 10-methyl-3-hydroxy-dodecanoyl-ACP hydro-lyase (EC 4.2.1.0), encoded by peg_1721.
- NADPH + H+ + 10-methyl-trans-dodec-2-enoyl-ACP → 10-methyl-dodecanoyl-ACP + NADP in the cytosol. 10-methyl-trans-dodec-2-enoyl-ACP:NADP+ oxidoreductase (A-specific) (EC 1.3.1.0), encoded by GAP.
- 10-methyl-dodecanoyl-ACP + H+ + Malonyl-acyl-carrierprotein- → ACP + CO2 + 12-methyl-3-oxo-tetra-decanoyl-ACP in the cytosol. 10-methyl-dodecanoyl-ACP:malonyl-[acyl-carrier-protein] C-acyltransferase (decarboxylating) (EC 2.3.1.0), encoded by peg_1252 or peg_1893 or peg_1897.
- NADPH + H+ + 12-methyl-3-oxo-tetra-decanoyl-ACP ⇌ 12-methyl-3-hydroxy-tetra-decanoyl-ACP + NADP in the cytosol. 12-methyl-3-oxo-tetra-decanoyl-ACP:NADP+ oxidoreductase (EC 1.1.1.0), encoded by peg_1895.
- 12-methyl-3-hydroxy-tetra-decanoyl-ACP ⇌ H2O + 12-methyl-trans-tetra-dec-2-enoyl-ACP in the cytosol. 12-methyl-3-hydroxy-tetra-decanoyl-ACP hydro-lyase (EC 4.2.1.0), encoded by peg_1721.
- NADPH + H+ + 12-methyl-trans-tetra-dec-2-enoyl-ACP → 12-methyl-tetra-decanoyl-ACP + NADP in the cytosol. 12-methyl-trans-tetra-dec-2-enoyl-ACP:NADP+ oxidoreductase (A-specific) (EC 1.3.1.0), encoded by GAP.
- 12-methyl-tetra-decanoyl-ACP + H+ + Malonyl-acyl-carrierprotein- → 14-methyl-3-oxo-hexa-decanoyl-ACP + ACP + CO2 in the cytosol. 12-methyl-tetra-decanoyl-ACP:malonyl-[acyl-carrier-protein] C-acyltransferase (decarboxylating) (EC 2.3.1.0), encoded by peg_1252 or peg_1893 or peg_1897.
- 14-methyl-3-oxo-hexa-decanoyl-ACP + NADPH + H+ ⇌ 14-methyl-3-hydroxy-hexa-decanoyl-ACP + NADP in the cytosol. 14-methyl-3-oxo-hexa-decanoyl-ACP:NADP+ oxidoreductase (EC 1.1.1.0), encoded by peg_1895.
- 14-methyl-3-hydroxy-hexa-decanoyl-ACP ⇌ 14-methyl-trans-hexa-dec-2-enoyl-ACP + H2O in the cytosol. 14-methyl-3-hydroxy-hexa-decanoyl-ACP hydro-lyase (EC 4.2.1.0), encoded by peg_1721.
- 14-methyl-trans-hexa-dec-2-enoyl-ACP + H+ + NADH → 14-methyl-hexa-decanoyl-ACP + NAD in the cytosol. 14-methyl-trans-hexa-dec-2-enoyl-ACP:NAD+ oxidoreductase (A-specific) (EC 1.3.1.0), encoded by GAP.
- 1-octadecanoyl-sn-glycerol 3-phosphate + Octadecanoyl-ACP → ACP + 1,2-dioctadecanoyl-sn-glycerol 3-phosphate in the cytosol. 1-octadecanoyl-sn-glycerol 3-phosphate O-acyltransferase (n-C18:0) (EC 2.3.1.51), encoded by peg_624 or peg_2690.
- 1-octadecanoyl-sn-glycerol 3-phosphate + H2O ⇌ Glycerol-3-phosphate + H+ + ocdca in the cytosol. Lysophospholipase L1 (2-acylglycerophosphotidate, n-C18:0) (periplasm) (EC 3.1.1.5), encoded by peg_3385.
- Hexadecenoyl-ACP + Glycerol-3-phosphate → ACP + 1-hexadec-9-enoyl-sn-glycerol 3-phosphate in the cytosol. glycerol-3-phosphate acyltransferase (C16:1) (EC 2.3.1.15), encoded by peg_3587 or peg_1898 or peg_601.
- Hexadecenoyl-ACP + 1-hexadec-9-enoyl-sn-glycerol 3-phosphate → 1,2-dihexadec-9-enoyl-sn-glycerol 3-phosphate + ACP in the cytosol. 1-hexadec-7-enoyl-sn-glycerol 3-phosphate O-acyltransferase (n-C16:1) (EC 2.3.1.51), encoded by peg_624 or peg_2690.
- 1,2-dihexadec-9-enoyl-sn-glycerol 3-phosphate + CTP ⇌ CDP-1,2-dihexadec-9-enoylglycerol + PPi in the cytosol. CDP-diacylglycerol synthetase (n-C16:1) (EC 2.7.7.41), encoded by peg_2691 or peg_1726.
- CDP-1,2-dihexadec-9-enoylglycerol + H2O → 1,2-dihexadec-9-enoyl-sn-glycerol 3-phosphate + CMP in the cytosol. CDP-Diacylglycerol pyrophostatase (n-C16:1) (EC 3.6.1.26), encoded by peg_3291.
- CDP-1,2-dihexadec-9-enoylglycerol + L-Serine → phosphatidylserine dihexadec-9-enoyl + H+ + CMP in the cytosol. Phosphatidylserine syntase (n-C16:1) (EC 2.7.8.8), encoded by peg_2881.
- phosphatidylserine dihexadec-9-enoyl + 2 H+ ⇌ phosphatidylethanolamine dihexadec-9enoyl + CO2 in the cytosol. Phosphatidylserine decarboxylase (n-C16:1) (EC 4.1.1.65), encoded by peg_3540.
- 1-hexadec-9-enoyl-sn-glycerol 3-phosphate + H2O ⇌ hexadecenoate + Glycerol-3-phosphate + H+ in the cytosol. Lysophospholipase L1 (2-acylglycerophosphotidate, n-C16:1) (periplasm) (EC 3.1.1.5), encoded by peg_3385.
- Glycerol-3-phosphate + Octadecenoyl-ACP → 1-octadec-11-enoyl-sn-glycerol 3-phosphate + ACP in the cytosol. glycerol-3-phosphate acyltransferase (C18:1) (EC 2.3.1.15), encoded by peg_3587 or peg_1898 or peg_601.
- 1-octadec-11-enoyl-sn-glycerol 3-phosphate + Octadecenoyl-ACP → ACP + 1,2-dioctadec-11-enoyl-sn-glycerol 3-phosphate in the cytosol. 1-octadec-7-enoyl-sn-glycerol 3-phosphate O-acyltransferase (n-C18:1) (EC 2.3.1.51), encoded by peg_624 or peg_2690.
- 1,2-dioctadec-11-enoyl-sn-glycerol 3-phosphate + CTP ⇌ PPi + CDP-1,2-dioctadec-11-enoylglycerol in the cytosol. CDP-diacylglycerol synthetase (n-C18:1) (EC 2.7.7.41), encoded by peg_2691 or peg_1726.
- H2O + CDP-1,2-dioctadec-11-enoylglycerol → 1,2-dioctadec-11-enoyl-sn-glycerol 3-phosphate + CMP in the cytosol. CDP-Diacylglycerol pyrophostatase (n-C18:1) (EC 3.6.1.26), encoded by peg_3291.
- 1,2-Diacyl-sn-glycerol dioctadec-11-enoyl + ATP ⇌ 1,2-dioctadec-11-enoyl-sn-glycerol 3-phosphate + ADP in the cytosol. diacylglycerol kinase (n-C18:1) (EC 2.7.1.107), encoded by peg_3586.
- CDP-1,2-dioctadec-11-enoylglycerol + L-Serine → H+ + phosphatidylserine dioctadec-11-enoyl + CMP in the cytosol. Phosphatidylserine syntase (n-C18:1) (EC 2.7.8.8), encoded by peg_2881.